One subsystem of Path2Models BMID000000142514, a genome-scale metabolic model of Corynebacterium pseudotuberculosis 267: 1 reaction and 1 gene.
The model assigns no subsystems; reactions are grouped by the KEGG pathway of their KEGG reaction, so a group may be only a fragment of its pathway. Arrows are two-way because the pipeline did not curate directions.

- sedoheptulose 7-phosphate(2-) + 1-deoxy-1-imino-D-erythrose 4-phosphate <=> 3-amino-3-deoxy-D-fructose 6-phosphate + D-ribose 5-phosphate in the intracellular. sedoheptulose-7-phosphate:D-glyceraldehyde-3-phosphate glycolaldehydetransferase (EC 2.2.1.-, 2.2.1.1), encoded by Cp267_1149.

Subsystem: Biosynthesis of ansamycins